Transport, extracellular in Mus musculus (part 3 of 4)
Subsystem of rFASTCORMICS_Mouse_brain (BaloniLab/iMiceBrain), a genome-scale metabolic model of Mus musculus. It holds 659 reactions and 186 genes.

351. Nicotinamide acid uptake
   Nicotinamide [extracellular] -> Nicotinamide [cytoplasm]

352. NO transport (diffusion)
   Nitric Oxide [extracellular] <-> Nitric Oxide [cytoplasm]

353. Norepinephrine sulfate transport (diffusion)
   Sulfate Derivative Of Norepinephrine [cytoplasm] -> Sulfate Derivative Of Norepinephrine [extracellular]

354. Superoxide anion transport via diffusion (extracellular)
   Superoxide [cytoplasm] <-> Superoxide [extracellular]

355. Oagd3 hs transport
   9-O-Acetylated Gd3 [cytoplasm] <-> 9-O-Acetylated Gd3 [extracellular]

356. Oagt3 hs transport
   9-O-Acetylated Gt3 [cytoplasm] <-> 9-O-Acetylated Gt3 [extracellular]

357. Octanoate transport via diffusion
   Octanoate (N-C8:0) [extracellular] <-> Octanoate (N-C8:0) [cytoplasm]

358. Phosphatidylcholine transporter
   Water [cytoplasm] + Adenosine Triphosphate [cytoplasm] + Phosphatidylcholine [cytoplasm] -> Adenosine Diphosphate [cytoplasm] + Proton [cytoplasm] + Orthophosphate [cytoplasm] + Phosphatidylcholine [extracellular]
   Genes: Abcb4 or Abca1

359. Phosphatidylethanolamine Transport
   Phosphatidylethanolamine [extracellular] <-> Phosphatidylethanolamine [cytoplasm]

360. Phosphatidylglycerol Transport
   Phosphatidylglycerol [extracellular] <-> Phosphatidylglycerol [cytoplasm]

361. Fatty acid transport via diffusion
   Phytanate [extracellular] <-> Phytanate [cytoplasm]

362. Pantothenate Sodium Symporter Ii
   Water [cytoplasm] + Adenosine Triphosphate [cytoplasm] + Sodium [extracellular] + (R)-Pantothenate [extracellular] -> Adenosine Diphosphate [cytoplasm] + Proton [cytoplasm] + Orthophosphate [cytoplasm] + Sodium [cytoplasm] + (R)-Pantothenate [cytoplasm]
   Genes: Slc5a6

363. Prostaglandine E1 transport (ATP-dependent)
   Water [cytoplasm] + Adenosine Triphosphate [cytoplasm] + Prostaglandin E1 [cytoplasm] -> Adenosine Diphosphate [cytoplasm] + Proton [cytoplasm] + Orthophosphate [cytoplasm] + Prostaglandin E1 [extracellular]
   Genes: Abcc4

364. Transport of Phosphatidylserine
   Phosphatidylserine [extracellular] <-> Phosphatidylserine [cytoplasm]

365. Fatty acid transport via diffusion
   Pentadecanoic Acid [extracellular] <-> Pentadecanoic Acid [cytoplasm]

366. Retinoyl glucuronide efflux
   Retinoyl Glucuronide [cytoplasm] -> Retinoyl Glucuronide [extracellular]

367. Ribose transport in via proton symporter
   Proton [extracellular] + D-Ribose [extracellular] -> Proton [cytoplasm] + D-Ribose [cytoplasm]

368. Sphingosylphosphorylcholine transport (diffusion)
   Sphingosylphosphorylcholine [cytoplasm] <-> Sphingosylphosphorylcholine [extracellular]

369. D-tagatose uptake via diffusion
   D-Tagatose [extracellular] -> D-Tagatose [cytoplasm]

370. Thiocyanate transport via diffusion (cytosol to extracellular)
   Thiocyanate [cytoplasm] -> Thiocyanate [extracellular]

371. Fatty acid transport via diffusion
   9Z,12Z,15Z,18Z,21Z-Tetracosapentaenoic Acid [extracellular] <-> 9Z,12Z,15Z,18Z,21Z-Tetracosapentaenoic Acid [cytoplasm]

372. Fatty acid transport via diffusion
   6Z,9Z,12Z,15Z,18Z-Tetracosapentaenoic Acid [extracellular] <-> 6Z,9Z,12Z,15Z,18Z-Tetracosapentaenoic Acid [cytoplasm]

373. Tetrahydrofolate Transport via Anion Antiport
   Water [cytoplasm] + 5,6,7,8-Tetrahydrofolate [extracellular] <-> Water [extracellular] + 5,6,7,8-Tetrahydrofolate [cytoplasm]
   Genes: Slc19a1

374. Thymd transport
   Thymidine [extracellular] -> Thymidine [cytoplasm]
   Genes: Slc29a2 or Slc29a1

375. Sulfonated testosterone transport
   Testosterone Sulfate [cytoplasm] <-> Testosterone Sulfate [extracellular]

376. Testosterone transport
   Testosterone [extracellular] <-> Testosterone [cytoplasm]

377. Thiosulfate transport via sodium symport
   3 Sodium [extracellular] + Thiosulfate [extracellular] <-> 3 Sodium [cytoplasm] + Thiosulfate [cytoplasm]
   Genes: Slc13a1

378. Tyramine O-sulfate transport (diffusion)
   Tyramine O-Sulfate [cytoplasm] -> Tyramine O-Sulfate [extracellular]

379. Uracil transport via facilated diffusion
   Uracil [extracellular] <-> Uracil [cytoplasm]
   Genes: Slc29a2

380. Uridine facilated transport in cytosol
   Uridine [extracellular] <-> Uridine [cytoplasm]
   Genes: Slc29a2 or Slc29a1

381. Omega hydroxy testosterone transport
   W Hydroxy Testosterone [cytoplasm] <-> W Hydroxy Testosterone [extracellular]

382. Cholesterol ester transporter
   Cholesterol Ester [extracellular] <-> Cholesterol Ester [cytoplasm]

383. Cholesterol ester transporter
   Cholesterol Ester [extracellular] <-> Cholesterol Ester [cytoplasm]

384. 25 trihydroxy cholesterol transport
   7Alpha,25-Dihydroxycholesterol [cytoplasm] <-> 7Alpha,25-Dihydroxycholesterol [extracellular]

385. 27 trihydroxy cholesterol transport
   7Alpha,27-Dihydroxycholesterol [cytoplasm] <-> 7Alpha,27-Dihydroxycholesterol [extracellular]

386. Facilitated diffusion
   Uridine-5'-TrIphosphate [cytoplasm] <-> Uridine-5'-TrIphosphate [extracellular]

387. CHOLESTTDe vesicular transport
   Cholesterol [cytoplasm] <-> Cholesterol [extracellular]

388. Citrate transport via sodium symport
   Sodium [extracellular] + Citrate [extracellular] -> Sodium [cytoplasm] + Citrate [cytoplasm]
   Genes: Slc25a1 or Slc13a5

389. Citrate transport via sodium symport
   4 Sodium [extracellular] + Citrate [extracellular] <-> 4 Sodium [cytoplasm] + Citrate [cytoplasm]
   Genes: Slc13a5

390. ATP Exporter (ATP-E) TCDB:9.A.6.1.1
   Adenosine Triphosphate [cytoplasm] <-> Adenosine Triphosphate [extracellular]

391. Phosphate transport in/out via Na+ symporter
   1.5 Sodium [extracellular] + Orthophosphate [extracellular] <-> Orthophosphate [cytoplasm] + 1.5 Sodium [cytoplasm]
   Genes: Slc20a1 or Slc20a2

392. Folate transport via proton simport
   Proton [extracellular] + Folate [extracellular] -> Proton [cytoplasm] + Folate [cytoplasm]
   Genes: Slc46a1

393. Transport of taurine into the intestinal cells by PAT1
   Proton [extracellular] + Taurine [extracellular] -> Proton [cytoplasm] + Taurine [cytoplasm]
   Genes: Slc36a1

394. Hydrolysis of Cholesterol Ester by Cholesterol Esterase
   Water + Cholesterol Ester -> Proton + Cholesterol + R Total  (extracellular)
   Genes: Lipa

395. Uptake of Rtotal by enterocytes
   Adenosine Triphosphate [cytoplasm] + Coenzyme A [cytoplasm] + R Total [extracellular] -> Adenosine Monophosphate [cytoplasm] + Diphosphate [cytoplasm] + R Total Coenzyme A [cytoplasm]
   Genes: Slc27a4

396. Putrescine excretion  cytosol to extracellular
   Putrescine [cytoplasm] <-> Putrescine [extracellular]

397. Transport of ubiquinol into lymph
   Ubiquinol-10 [cytoplasm] <-> Ubiquinol-10 [extracellular]

398. Uptake of Rtotal2 by enterocytes
   Adenosine Triphosphate [cytoplasm] + Coenzyme A [cytoplasm] + R Total 2 Position [extracellular] -> Adenosine Monophosphate [cytoplasm] + Diphosphate [cytoplasm] + R Total 2 Coenzyme A [cytoplasm]
   Genes: Slc27a4

399. Transport of 5-S-methyl-5-thioadenosine
   5-Methylthioadenosine [extracellular] <-> 5-Methylthioadenosine [cytoplasm]

400. L-iduronate transport, extracellular
   L-Iduronate [extracellular] <-> L-Iduronate [cytoplasm]

401. Transport of D-Glucuronate
   D-Glucuronate [extracellular] <-> D-Glucuronate [cytoplasm]

402. Transport of Xanthosine
   Xanthosine [extracellular] <-> Xanthosine [cytoplasm]

403. Transport of IMP
   Inosine-5'-Monophosphate [extracellular] <-> Inosine-5'-Monophosphate [cytoplasm]

404. Arachidonate (N-C18:1) Transport by FATP
   Adenosine Triphosphate [cytoplasm] + Coenzyme A [cytoplasm] + Arachidonate [extracellular] -> Adenosine Monophosphate [cytoplasm] + Diphosphate [cytoplasm] + Arachidonoyl Coenzyme A [cytoplasm]
   Genes: Slc27a1 or Slc27a4

405. Water And Glycerol Transport by Aqp
   Water [extracellular] + Glycerol [extracellular] <-> Water [cytoplasm] + Glycerol [cytoplasm]
   Genes: Aqp3 or Aqp7 or Aqp9

406. Glycine cleavage system  mitochondrial, EC 1.4.4.2, 1.8.1.4, 2.1.2.10
   Carbon Dioxide + Nicotinamide Adenine Dinucleotide - Reduced + Ammonium + 5,10-Methylenetetrahydrofolate -> Nicotinamide Adenine Dinucleotide + Glycine + 5,6,7,8-Tetrahydrofolate  (mitochondrion)
   Genes: Amt

407. Formation of Glycerol-3-Phosphate
   Glycerol 2-Phosphate <-> Glycerol 3-Phosphate  (cytoplasm)

408. Transport of 15(S)-HPETE, Active Transport
   Water [cytoplasm] + Adenosine Triphosphate [cytoplasm] + 15S-Hydroperoxyeicosatetraenoate [cytoplasm] -> Adenosine Diphosphate [cytoplasm] + Proton [cytoplasm] + Orthophosphate [cytoplasm] + 15S-Hydroperoxyeicosatetraenoate [extracellular]

409. Diffusion of 4-Acetamidobutanoate
   4-Acetamidobutanoate [extracellular] <-> 4-Acetamidobutanoate [cytoplasm]

410. Diffusion of N(2)-Acetyl-L-Ornithine
   N(2)-Acetyl-L-Ornithine [cytoplasm] <-> N(2)-Acetyl-L-Ornithine [extracellular]

411. Transport of Adipic Acid, Diffusion
   Adipic Acid [cytoplasm] <-> Adipic Acid [extracellular]

412. Secretion of 19-Hydroxyandrost-4-Ene-3, 17-Dione
   19-Hydroxyandrost-4-Ene-3,17-Dione [cytoplasm] <-> 19-Hydroxyandrost-4-Ene-3,17-Dione [extracellular]

413. Transport of N-Acetylmethionine, Extracellular
   Sodium [cytoplasm] + N-Acetylmethionine [cytoplasm] <-> Sodium [extracellular] + N-Acetylmethionine [extracellular]
   Genes: Slc13a3

414. Transport of 13(S)-HPODE, Diffusion
   13-L-Hydroperoxylinoleic Acid [cytoplasm] <-> 13-L-Hydroperoxylinoleic Acid [extracellular]

415. Transport of Lipoxin A4, Proton Symport
   Proton [cytoplasm] + Lipoxin A4 [cytoplasm] <-> Proton [extracellular] + Lipoxin A4 [extracellular]

416. Transport of Lipoxin B4, Proton Symport
   Proton [cytoplasm] + Lipoxin B4 [cytoplasm] <-> Proton [extracellular] + Lipoxin B4 [extracellular]

417. Transport of 5, 6-EET, Diffusion
   5,6-Epoxy-8,11,14-eicosatrienoic Acid [cytoplasm] <-> 5,6-Epoxy-8,11,14-eicosatrienoic Acid [extracellular]

418. Transport of 8, 9-EET, Diffusion
   8,9-Epoxyeicosatrienoic Acid [cytoplasm] <-> 8,9-Epoxyeicosatrienoic Acid [extracellular]

419. Transport of 11, 12-EET, FATP
   Water [cytoplasm] + Adenosine Triphosphate [cytoplasm] + 11,12-Epoxyeicosatrienoic Acid [cytoplasm] -> Adenosine Diphosphate [cytoplasm] + Proton [cytoplasm] + Orthophosphate [cytoplasm] + 11,12-Epoxyeicosatrienoic Acid [extracellular]

420. Transport of 14, 15-EET, Active Transport
   Water [cytoplasm] + Adenosine Triphosphate [cytoplasm] + 14,15-Epoxy-5,8,11-Eicosatrienoic Acid [cytoplasm] -> Adenosine Diphosphate [cytoplasm] + Proton [cytoplasm] + Orthophosphate [cytoplasm] + 14,15-Epoxy-5,8,11-Eicosatrienoic Acid [extracellular]

421. Transport of 6-Trans-Leukotriene B4, Active Transport
   Water [cytoplasm] + Adenosine Triphosphate [cytoplasm] + 6-Trans-Leukotriene B4 (5S,12R-Dihydroxy-6E,8E,10E,14Z-Eicosatetraenoic Acid) [cytoplasm] -> Adenosine Diphosphate [cytoplasm] + Proton [cytoplasm] + Orthophosphate [cytoplasm] + 6-Trans-Leukotriene B4 (5S,12R-Dihydroxy-6E,8E,10E,14Z-Eicosatetraenoic Acid) [extracellular]

422. Transport of 15-Hydroxy- (8Z, 11Z, 13E)-Eicosatrienoate, Active Transport
   Water [cytoplasm] + Adenosine Triphosphate [cytoplasm] + 15-Hydroxy-(8Z,11Z,13E)-Eicosatrienoate [cytoplasm] -> Adenosine Diphosphate [cytoplasm] + Proton [cytoplasm] + Orthophosphate [cytoplasm] + 15-Hydroxy-(8Z,11Z,13E)-Eicosatrienoate [extracellular]

423. Transport of 5, 12, 20-Trihete, Active Transport
   Water [cytoplasm] + Adenosine Triphosphate [cytoplasm] + 5,12,20-Trihete [cytoplasm] -> Adenosine Diphosphate [cytoplasm] + Proton [cytoplasm] + Orthophosphate [cytoplasm] + 5,12,20-Trihete [extracellular]

424. Glycolate transport via diffusion
   Glycolate [extracellular] <-> Glycolate [cytoplasm]

425. Transport of Hexanoate, Cytosol
   Hexanoyl Coenzyme A (N-C6:0Coenzyme A) [cytoplasm] <-> Hexanoyl Coenzyme A (N-C6:0Coenzyme A) [extracellular]

426. Transport of Indole-3-Acetate
   Indole-3-Acetate [cytoplasm] <-> Indole-3-Acetate [extracellular]

427. Transport of W-Hydroxyl Leukotriene B4, Intracellular Transport
   Adenosine Triphosphate [endoplasmic_reticulum] + Water [endoplasmic_reticulum] + W-Hydroxyl Leukotriene B4 [endoplasmic_reticulum] -> Adenosine Diphosphate [endoplasmic_reticulum] + Proton [endoplasmic_reticulum] + Orthophosphate [endoplasmic_reticulum] + W-Hydroxyl Leukotriene B4 [cytoplasm]

428. Transport of W-Hydroxyl Leukotriene B4, Active Transport
   Water [cytoplasm] + Adenosine Triphosphate [cytoplasm] + W-Hydroxyl Leukotriene B4 [cytoplasm] -> Adenosine Diphosphate [cytoplasm] + Proton [cytoplasm] + Orthophosphate [cytoplasm] + W-Hydroxyl Leukotriene B4 [extracellular]

429. Transport of Linoleyl Carnitine, Diffusion
   Linoleyl Carnitine [cytoplasm] <-> Linoleyl Carnitine [extracellular]

430. Transport of Lathosterol, Diffusion
   5Alpha-Cholest-7-En-3Beta-Ol [cytoplasm] <-> 5Alpha-Cholest-7-En-3Beta-Ol [extracellular]

431. Transport of N-Acetyl-L-Aspartate
   3 Sodium [cytoplasm] + N-Acetyl-L-Aspartate [cytoplasm] <-> 3 Sodium [extracellular] + N-Acetyl-L-Aspartate [extracellular]

432. Secretion of Phenylacetylglycine
   Phenylacetylglycine [cytoplasm] -> Phenylacetylglycine [extracellular]

433. P-Cresol Uptake into the Liver
   P-Cresol [extracellular] -> P-Cresol [cytoplasm]

434. Secretion of P-Cresol Sulfate
   P-Cresol Sulfate [cytoplasm] -> P-Cresol Sulfate [extracellular]

435. Transport of Maltotetraose, Reversible
   Maltotetraose [extracellular] <-> Maltotetraose [cytoplasm]

436. Transport of 6,7-Dihydrobiopterin
   6,7-Dihydrobiopterin [cytoplasm] <-> 6,7-Dihydrobiopterin [extracellular]

437. Transport of 2-Palmitoylglycerophosphocholine
   2-Palmitoylglycerophosphocholine [extracellular] <-> 2-Palmitoylglycerophosphocholine [cytoplasm]

438. Transport of 1-Gamma-Linolenoyl-Cholesterol, Cholesterol-Ester (18:3, Delta 6, 9, 12)
   1-Gamma-Linolenoyl-Cholesterol, Cholesterol-Ester (18:3, Delta 6, 9, 12) [extracellular] <-> 1-Gamma-Linolenoyl-Cholesterol, Cholesterol-Ester (18:3, Delta 6, 9, 12) [cytoplasm]

439. Transport of 1-Gamma-Linolenoyl-Cholesterol, Cholesterol-Ester (18:2, Delta 9, 12)
   1-Linoleoyl-Cholesterol, Cholesterol-Ester (18:2, Delta 9, 12) [extracellular] <-> 1-Linoleoyl-Cholesterol, Cholesterol-Ester (18:2, Delta 9, 12) [cytoplasm]

440. Transport of 1-Timnodnoyl-Cholesterol, Cholesterol-Ester (20:5, Delta 5, 8, 11, 14, 17)
   1-Timnodnoyl-Cholesterol, Cholesterol-Ester (20:5, Delta 5,8,11,14,17) [extracellular] <-> 1-Timnodnoyl-Cholesterol, Cholesterol-Ester (20:5, Delta 5,8,11,14,17) [cytoplasm]

441. Transport of Cholesteryl Docosahexanoate, Cholesterol-Ester (22:6, Delta 4, 7, 10, 13, 16, 19)
   Cholesteryl Docosahexanoate, Cholesterol-Ester (22:6, Delta 4,7,10,13,16,19) [extracellular] <-> Cholesteryl Docosahexanoate, Cholesterol-Ester (22:6, Delta 4,7,10,13,16,19) [cytoplasm]

442. Transport of 1-Docosatetraenoyglycerophosphoethanolamine (22:4, Delta 7, 10, 13, 16)
   1-Docosatetraenoyglycerophosphoethanolamine (22:4, Delta 7, 10, 13, 16) [extracellular] <-> 1-Docosatetraenoyglycerophosphoethanolamine (22:4, Delta 7, 10, 13, 16) [cytoplasm]

443. Transport of Lysopc A C26:1 (Delta 5)
   Lysopc A C26:1 (Delta 5) [extracellular] <-> Lysopc A C26:1 (Delta 5) [cytoplasm]

444. Transport of Lysopc A C28:1 (Delta 5)
   Lysopc A C28:1 (Delta 5) [extracellular] <-> Lysopc A C28:1 (Delta 5) [cytoplasm]

445. Transport of Lysopc A C28:0
   Lysopc A C28:0 [extracellular] <-> Lysopc A C28:0 [cytoplasm]

446. Ce2512Te
   13-Docosenoate [cytoplasm] <-> 13-Docosenoate [extracellular]

447. Adrenaline (epinephrine) transport, uniport
   Adrenaline [extracellular] <-> Adrenaline [cytoplasm]

448. N-Acetylgalactosamine Export
   N-Acetyl-D-Galactosamine [cytoplasm] -> N-Acetyl-D-Galactosamine [extracellular]

449. Lipoamide Transport
   Proton [extracellular] + Lipoamide [extracellular] <-> Proton [cytoplasm] + Lipoamide [cytoplasm]

450. Transport of F1Alpha, Lysosomal
   F1Alpha [extracellular] <-> F1Alpha [lysosome]

451. H2O transport via diffusion
   Water [extracellular] <-> Water [cytoplasm]
   Genes: Aqp1 or Aqp4 or Mip or Aqp2 or Aqp5 or Aqp8

452. Sodium proton antiporter  HNA is 11
   Proton [extracellular] + Sodium [cytoplasm] <-> Proton [cytoplasm] + Sodium [extracellular]
   Genes: Slc9a4 or Slc9a1 or Slc9a3 or Slc9a2 or Slc9a5

453. O2 transport  diffusion
   Oxygen [extracellular] <-> Oxygen [cytoplasm]

454. Urea transport via facilitate diffusion
   Urea [extracellular] <-> Urea [cytoplasm]
   Genes: Slc5a1 or Slc14a1 or Slc5a5 or Slc14a2

455. D xylose reversible transport
   Aldehydo-D-Xylose [extracellular] <-> Aldehydo-D-Xylose [cytoplasm]
   Genes: Slc2a3

456. Pyruvate transport in via proton symport
   Proton [extracellular] + Pyruvate [extracellular] <-> Proton [cytoplasm] + Pyruvate [cytoplasm]
   Genes: Slc16a3 or Slc16a7 or Slc16a1

457. Major Facilitator(MFS) TCDB:2.A.1.13.1
   Acetoacetate [cytoplasm] + Pyruvate [extracellular] <-> Pyruvate [cytoplasm] + Acetoacetate [extracellular]
   Genes: Slc16a1

458. Major Facilitator(MFS) TCDB:2.A.1.13.1
   Acetoacetate [cytoplasm] + Acetate [extracellular] <-> Acetate [cytoplasm] + Acetoacetate [extracellular]
   Genes: Slc16a1

459. Major Facilitator(MFS) TCDB:2.A.1.13.1
   2-Hydroxybutyrate [cytoplasm] + Acetate [extracellular] <-> 2-Hydroxybutyrate [extracellular] + Acetate [cytoplasm]
   Genes: Slc16a1

460. 2 hydroxybutyrate cotransport with proton
   2-Hydroxybutyrate [extracellular] + Proton [extracellular] <-> Proton [cytoplasm] + 2-Hydroxybutyrate [cytoplasm]
   Genes: Slc16a3 or Slc16a7 or Slc16a1

461. Major Facilitator(MFS) TCDB:2.A.1.13.1
   2-Hydroxybutyrate [extracellular] + Acetoacetate [cytoplasm] <-> 2-Hydroxybutyrate [cytoplasm] + Acetoacetate [extracellular]
   Genes: Slc16a1

462. Major Facilitator(MFS) TCDB:2.A.1.13.1
   2-Hydroxybutyrate [cytoplasm] + Pyruvate [extracellular] <-> Pyruvate [cytoplasm] + 2-Hydroxybutyrate [extracellular]
   Genes: Slc16a1

463. Major Facilitator(MFS) TCDB:2.A.1.13.1
   2-Hydroxybutyrate [cytoplasm] + Formate [extracellular] <-> 2-Hydroxybutyrate [extracellular] + Formate [cytoplasm]
   Genes: Slc16a1

464. Major Facilitator(MFS) TCDB:2.A.1.13.1
   2-Hydroxybutyrate [cytoplasm] + Propionate [extracellular] <-> 2-Hydroxybutyrate [extracellular] + Propionate [cytoplasm]
   Genes: Slc16a1

465. Major Facilitator(MFS) TCDB:2.A.1.13.1
   2-Hydroxybutyrate [cytoplasm] + (S)-Lactate [extracellular] <-> 2-Hydroxybutyrate [extracellular] + (S)-Lactate [cytoplasm]
   Genes: Slc16a1

466. Major Facilitator(MFS) TCDB:2.A.1.13.1
   2-Hydroxybutyrate [cytoplasm] + Butyrate [extracellular] <-> 2-Hydroxybutyrate [extracellular] + Butyrate [cytoplasm]
   Genes: Slc16a1

467. Major Facilitator(MFS) TCDB:2.A.1.13.1
   2-Hydroxybutyrate [cytoplasm] + All-Trans-Retinoate [extracellular] <-> 2-Hydroxybutyrate [extracellular] + All-Trans-Retinoate [cytoplasm]
   Genes: Slc16a1

468. Major Facilitator(MFS) TCDB:2.A.1.13.1
   2-Hydroxybutyrate [cytoplasm] + 2-Oxoglutarate [extracellular] <-> 2-Oxoglutarate [cytoplasm] + 2-Hydroxybutyrate [extracellular]
   Genes: Slc16a1

469. Major Facilitator(MFS) TCDB:2.A.1.13.1
   2-Hydroxybutyrate [cytoplasm] + (R)-3-Hydroxybutyrate [extracellular] <-> 2-Hydroxybutyrate [extracellular] + (R)-3-Hydroxybutyrate [cytoplasm]
   Genes: Slc16a1

470. Major Facilitator(MFS) TCDB:2.A.1.13.1
   (R)-3-Hydroxybutyrate [cytoplasm] + Pyruvate [extracellular] <-> Pyruvate [cytoplasm] + (R)-3-Hydroxybutyrate [extracellular]
   Genes: Slc16a1

471. Major Facilitator(MFS) TCDB:2.A.1.13.1
   2-Oxoglutarate [extracellular] + (R)-3-Hydroxybutyrate [cytoplasm] <-> 2-Oxoglutarate [cytoplasm] + (R)-3-Hydroxybutyrate [extracellular]
   Genes: Slc16a1

472. AKG transport via sodium symport
   3 Sodium [extracellular] + 2-Oxoglutarate [extracellular] <-> 2-Oxoglutarate [cytoplasm] + 3 Sodium [cytoplasm]
   Genes: Slc13a3

473. Major Facilitator(MFS) TCDB:2.A.1.13.1
   2-Oxoglutarate [cytoplasm] + Pyruvate [extracellular] <-> Pyruvate [cytoplasm] + 2-Oxoglutarate [extracellular]
   Genes: Slc16a1

474. Major Facilitator(MFS) TCDB:2.A.1.13.1
   Acetate [cytoplasm] + 2-Oxoglutarate [extracellular] <-> 2-Oxoglutarate [cytoplasm] + Acetate [extracellular]
   Genes: Slc16a1

475. Major Facilitator(MFS) TCDB:2.A.1.13.1
   Acetate [cytoplasm] + Pyruvate [extracellular] <-> Pyruvate [cytoplasm] + Acetate [extracellular]
   Genes: Slc16a1

476. Major Facilitator(MFS) TCDB:2.A.1.13.1
   Acetate [extracellular] + Formate [cytoplasm] <-> Acetate [cytoplasm] + Formate [extracellular]
   Genes: Slc16a1

477. Major Facilitator(MFS) TCDB:2.A.1.13.1
   Acetate [extracellular] + Propionate [cytoplasm] <-> Acetate [cytoplasm] + Propionate [extracellular]
   Genes: Slc16a1

478. Major Facilitator(MFS) TCDB:2.A.1.13.1
   Acetate [extracellular] + (S)-Lactate [cytoplasm] <-> Acetate [cytoplasm] + (S)-Lactate [extracellular]
   Genes: Slc16a1

479. Major Facilitator(MFS) TCDB:2.A.1.13.1
   Acetate [extracellular] + Butyrate [cytoplasm] <-> Acetate [cytoplasm] + Butyrate [extracellular]
   Genes: Slc16a1

480. Major Facilitator(MFS) TCDB:2.A.1.13.1
   Acetate [extracellular] + All-Trans-Retinoate [cytoplasm] <-> Acetate [cytoplasm] + All-Trans-Retinoate [extracellular]
   Genes: Slc16a1

481. Major Facilitator(MFS) TCDB:2.A.1.13.1
   Acetate [extracellular] + (R)-3-Hydroxybutyrate [cytoplasm] <-> Acetate [cytoplasm] + (R)-3-Hydroxybutyrate [extracellular]
   Genes: Slc16a1

482. Major Facilitator(MFS) TCDB:2.A.1.13.1
   (R)-3-Hydroxybutyrate [cytoplasm] + Formate [extracellular] <-> (R)-3-Hydroxybutyrate [extracellular] + Formate [cytoplasm]
   Genes: Slc16a1

483. Major Facilitator(MFS) TCDB:2.A.1.13.1
   (R)-3-Hydroxybutyrate [cytoplasm] + Propionate [extracellular] <-> Propionate [cytoplasm] + (R)-3-Hydroxybutyrate [extracellular]
   Genes: Slc16a1

484. Major Facilitator(MFS) TCDB:2.A.1.13.1
   (R)-3-Hydroxybutyrate [cytoplasm] + Acetoacetate [extracellular] <-> Acetoacetate [cytoplasm] + (R)-3-Hydroxybutyrate [extracellular]
   Genes: Slc16a1

485. Major Facilitator(MFS) TCDB:2.A.1.13.1
   Acetoacetate [cytoplasm] + Formate [extracellular] <-> Formate [cytoplasm] + Acetoacetate [extracellular]
   Genes: Slc16a1

486. Major Facilitator(MFS) TCDB:2.A.1.13.1
   Acetoacetate [cytoplasm] + Propionate [extracellular] <-> Propionate [cytoplasm] + Acetoacetate [extracellular]
   Genes: Slc16a1

487. Major Facilitator(MFS) TCDB:2.A.1.13.1
   Acetoacetate [cytoplasm] + (S)-Lactate [extracellular] <-> (S)-Lactate [cytoplasm] + Acetoacetate [extracellular]
   Genes: Slc16a1

488. Major Facilitator(MFS) TCDB:2.A.1.13.1
   Acetoacetate [cytoplasm] + All-Trans-Retinoate [extracellular] <-> All-Trans-Retinoate [cytoplasm] + Acetoacetate [extracellular]
   Genes: Slc16a1

489. Major Facilitator(MFS) TCDB:2.A.1.13.1
   Acetoacetate [cytoplasm] + 2-Oxoglutarate [extracellular] <-> 2-Oxoglutarate [cytoplasm] + Acetoacetate [extracellular]
   Genes: Slc16a1

490. Major Facilitator(MFS) TCDB:2.A.1.13.1
   Butyrate [cytoplasm] + Acetoacetate [extracellular] <-> Acetoacetate [cytoplasm] + Butyrate [extracellular]
   Genes: Slc16a1

491. Acetoacetate transport via proton symport
   Proton [extracellular] + Acetoacetate [extracellular] <-> Proton [cytoplasm] + Acetoacetate [cytoplasm]
   Genes: Slc16a1 or Slc16a7

492. Major Facilitator(MFS) TCDB:2.A.1.13.1
   Butyrate [cytoplasm] + Pyruvate [extracellular] <-> Pyruvate [cytoplasm] + Butyrate [extracellular]
   Genes: Slc16a1

493. Major Facilitator(MFS) TCDB:2.A.1.13.1
   2-Oxoglutarate [extracellular] + Butyrate [cytoplasm] <-> 2-Oxoglutarate [cytoplasm] + Butyrate [extracellular]
   Genes: Slc16a1

494. Major Facilitator(MFS) TCDB:2.A.1.13.1
   2-Oxoglutarate [extracellular] + Formate [cytoplasm] <-> 2-Oxoglutarate [cytoplasm] + Formate [extracellular]
   Genes: Slc16a1

495. Major Facilitator(MFS) TCDB:2.A.1.13.1
   Propionate [cytoplasm] + 2-Oxoglutarate [extracellular] <-> 2-Oxoglutarate [cytoplasm] + Propionate [extracellular]
   Genes: Slc16a1

496. Major Facilitator(MFS) TCDB:2.A.1.13.1
   2-Oxoglutarate [extracellular] + (S)-Lactate [cytoplasm] <-> 2-Oxoglutarate [cytoplasm] + (S)-Lactate [extracellular]
   Genes: Slc16a1

497. Major Facilitator(MFS) TCDB:2.A.1.13.1
   2-Oxoglutarate [extracellular] + All-Trans-Retinoate [cytoplasm] <-> 2-Oxoglutarate [cytoplasm] + All-Trans-Retinoate [extracellular]
   Genes: Slc16a1

498. Transport of Homovanillate by Oat3
   Homovanillate [cytoplasm] + 2-Oxoglutarate [extracellular] <-> 2-Oxoglutarate [cytoplasm] + Homovanillate [extracellular]
   Genes: Slc22a8

499. Major Facilitator(MFS) TCDB:2.A.1.13.1
   All-Trans-Retinoate [cytoplasm] + Pyruvate [extracellular] <-> Pyruvate [cytoplasm] + All-Trans-Retinoate [extracellular]
   Genes: Slc16a1

500. Major Facilitator (Mfs) Tcdb:2.A.1.13.1
   Formate [cytoplasm] + Pyruvate [extracellular] <-> Pyruvate [cytoplasm] + Formate [extracellular]
   Genes: Slc16a1

501. Major Facilitator(MFS) TCDB:2.A.1.13.1
   Propionate [cytoplasm] + Formate [extracellular] <-> Formate [cytoplasm] + Propionate [extracellular]
   Genes: Slc16a1

502. Major Facilitator(MFS) TCDB:2.A.1.13.1
   Formate [extracellular] + (S)-Lactate [cytoplasm] <-> Formate [cytoplasm] + (S)-Lactate [extracellular]
   Genes: Slc16a1

503. Major Facilitator(MFS) TCDB:2.A.1.13.1
   Butyrate [cytoplasm] + Formate [extracellular] <-> Formate [cytoplasm] + Butyrate [extracellular]
   Genes: Slc16a1

504. Major Facilitator(MFS) TCDB:2.A.1.13.1
   Butyrate [cytoplasm] + Propionate [extracellular] <-> Propionate [cytoplasm] + Butyrate [extracellular]
   Genes: Slc16a1

505. Major Facilitator(MFS) TCDB:2.A.1.13.1
   Butyrate [cytoplasm] + (S)-Lactate [extracellular] <-> (S)-Lactate [cytoplasm] + Butyrate [extracellular]
   Genes: Slc16a1

506. Major Facilitator(MFS) TCDB:2.A.1.13.1
   All-Trans-Retinoate [cytoplasm] + Butyrate [extracellular] <-> Butyrate [cytoplasm] + All-Trans-Retinoate [extracellular]
   Genes: Slc16a1

507. Major Facilitator(MFS) TCDB:2.A.1.13.1
   (R)-3-Hydroxybutyrate [cytoplasm] + Butyrate [extracellular] <-> (R)-3-Hydroxybutyrate [extracellular] + Butyrate [cytoplasm]
   Genes: Slc16a1

508. Major Facilitator(MFS) TCDB:2.A.1.13.1
   (R)-3-Hydroxybutyrate [cytoplasm] + (S)-Lactate [extracellular] <-> (R)-3-Hydroxybutyrate [extracellular] + (S)-Lactate [cytoplasm]
   Genes: Slc16a1

509. Major Facilitator(MFS) TCDB:2.A.1.13.1
   (R)-3-Hydroxybutyrate [cytoplasm] + All-Trans-Retinoate [extracellular] <-> (R)-3-Hydroxybutyrate [extracellular] + All-Trans-Retinoate [cytoplasm]
   Genes: Slc16a1

510. Major Facilitator(MFS) TCDB:2.A.1.13.1
   Formate [extracellular] + All-Trans-Retinoate [cytoplasm] <-> Formate [cytoplasm] + All-Trans-Retinoate [extracellular]
   Genes: Slc16a1

511. Major Facilitator(MFS) TCDB:2.A.1.13.1
   All-Trans-Retinoate [cytoplasm] + Propionate [extracellular] <-> Propionate [cytoplasm] + All-Trans-Retinoate [extracellular]
   Genes: Slc16a1

512. Major Facilitator(MFS) TCDB:2.A.1.13.1
   Propionate [cytoplasm] + Pyruvate [extracellular] <-> Pyruvate [cytoplasm] + Propionate [extracellular]
   Genes: Slc16a1

513. Major Facilitator(MFS) TCDB:2.A.1.13.1
   (S)-Lactate [cytoplasm] + Propionate [extracellular] <-> Propionate [cytoplasm] + (S)-Lactate [extracellular]
   Genes: Slc16a1

514. Major Facilitator(MFS) TCDB:2.A.1.13.1
   (S)-Lactate [cytoplasm] + Pyruvate [extracellular] <-> Pyruvate [cytoplasm] + (S)-Lactate [extracellular]
   Genes: Slc16a1

515. Major Facilitator(MFS) TCDB:2.A.1.13.1
   All-Trans-Retinoate [cytoplasm] + (S)-Lactate [extracellular] <-> All-Trans-Retinoate [extracellular] + (S)-Lactate [cytoplasm]
   Genes: Slc16a1

516. Transport of 15-Keto-Prostaglandin F2A, Lactate Antiport
   (S)-Lactate [extracellular] + 15-Keto-Prostaglandin F2A [cytoplasm] <-> (S)-Lactate [cytoplasm] + 15-Keto-Prostaglandin F2A [extracellular]

517. L lactate reversible transport via proton symport
   Proton [extracellular] + (S)-Lactate [extracellular] <-> Proton [cytoplasm] + (S)-Lactate [cytoplasm]
   Genes: Slc16a7 or Slc16a8 or Slc16a1 or Slc16a3 or Bsg

518. Butyrate transport via proton symport, reversible
   Proton [extracellular] + Butyrate [extracellular] <-> Proton [cytoplasm] + Butyrate [cytoplasm]
   Genes: Slc16a1

519. Butyrate transport (diffusion)
   Butyrate [extracellular] <-> Butyrate [cytoplasm]
   Genes: Slc27a6 or Fabp3 or Slc27a1 or Cd36 or Slc27a3 or Fabp2 or Fabp1 or Fabp7 or Fabp5 or Slc27a4 or Fabp6 or Fabp4 or Fabp12 or Fabp9

520. Ethanol reversible transport
   Ethanol [extracellular] <-> Ethanol [cytoplasm]

521. Transport of Phenylpyruvate via Proton Symport
   Proton [extracellular] + Keto-Phenylpyruvate [extracellular] <-> Proton [cytoplasm] + Keto-Phenylpyruvate [cytoplasm]
   Genes: Slc16a1 or Slc16a7 or Slc16a3

522. Secretion of Vanil-Lactate
   Vanil-Lactate [cytoplasm] -> Vanil-Lactate [extracellular]

523. Transport of 2-Hydroxy-3-Methyl-Valerate
   2-Hydroxy-3-Methyl-Valerate [cytoplasm] <-> 2-Hydroxy-3-Methyl-Valerate [extracellular]

524. Transport of 2-Hydroxy-Isovalerate
   2-Hydroxy-Isovalerate [cytoplasm] <-> 2-Hydroxy-Isovalerate [extracellular]

525. Transport of 2-Methyl-3-Hydroxy-Valerate
   2-Methyl-3-Hydroxy-Valerate [cytoplasm] -> 2-Methyl-3-Hydroxy-Valerate [extracellular]

526. Transport of 3-Hydroxy-Adipate, Extracellular
   3-Hydroxy-Adipate [cytoplasm] -> 3-Hydroxy-Adipate [extracellular]

527. Transport of 3-Hydroxy-Sebacic Acid, Extracellular
   3-Hydroxy-Sebacic Acid [cytoplasm] -> 3-Hydroxy-Sebacic Acid [extracellular]

528. Transport of 3-Hydoxy-Suberic Acid, Extracellular
   3-Hydoxy-Suberic Acid [cytoplasm] -> 3-Hydoxy-Suberic Acid [extracellular]

529. 3-Amino-Isobutyrate Transport, Sodium Symport
   2 Sodium [extracellular] + (S)-3-Aminoisobutyric Acid [extracellular] <-> 2 Sodium [cytoplasm] + (S)-3-Aminoisobutyric Acid [cytoplasm]

530. Transport of 1-Alkyl 2-Acteylglycerol 3-Phosphocholine
   Water [cytoplasm] + Adenosine Triphosphate [cytoplasm] + 1-Alkyl 2-Acteylglycerol 3-Phosphocholine [cytoplasm] -> Adenosine Diphosphate [cytoplasm] + Proton [cytoplasm] + Orthophosphate [cytoplasm] + 1-Alkyl 2-Acteylglycerol 3-Phosphocholine [extracellular]
   Genes: Abcb4 or Abca1 or Atp8b1 or Atp8b2 or Atp10a

531. Transport of 1-Phosphatidyl-1D-Myo-Inositol
   1-Phosphatidyl-1D-Myo-Inositol [cytoplasm] -> 1-Phosphatidyl-1D-Myo-Inositol [extracellular]

532. Transport of 1-Palmitoylglycerophosphoinositol
   1-Palmitoylglycerophosphoinositol [cytoplasm] -> 1-Palmitoylglycerophosphoinositol [extracellular]

533. Transport of 1-Arachidonoylglycerophosphoinositol
   1-Arachidonoylglycerophosphoinositol [cytoplasm] -> 1-Arachidonoylglycerophosphoinositol [extracellular]

534. Transport of 1-Docosahexenoylglycerophosphocholine (Delta 4, 7, 10, 13, 16, 19), Sn1-Lpc (22:6)
   Water [cytoplasm] + Adenosine Triphosphate [cytoplasm] + 1-Docosahexenoylglycerophosphocholine (Delta 4, 7, 10, 13, 16, 19), Sn1-Lpc (22:6) [cytoplasm] -> Adenosine Diphosphate [cytoplasm] + Proton [cytoplasm] + Orthophosphate [cytoplasm] + 1-Docosahexenoylglycerophosphocholine (Delta 4, 7, 10, 13, 16, 19), Sn1-Lpc (22:6) [extracellular]
   Genes: Abcb4 or Abca1 or Atp8b1 or Atp8b2 or Atp10a

535. Transport of 2-Linoleoylglycerophosphocholine
   Water [cytoplasm] + Adenosine Triphosphate [cytoplasm] + 2-Linoleoylglycerophosphocholine [cytoplasm] -> Adenosine Diphosphate [cytoplasm] + Proton [cytoplasm] + Orthophosphate [cytoplasm] + 2-Linoleoylglycerophosphocholine [extracellular]
   Genes: Abcb4 or Abca1 or Atp8b1 or Atp8b2 or Atp10a

536. Transport of 2-Oleoylglycerophosphocholine
   Water [cytoplasm] + Adenosine Triphosphate [cytoplasm] + 2-Oleoylglycerophosphocholine [cytoplasm] -> Adenosine Diphosphate [cytoplasm] + Proton [cytoplasm] + Orthophosphate [cytoplasm] + 2-Oleoylglycerophosphocholine [extracellular]
   Genes: Abcb4 or Abca1 or Atp8b1 or Atp8b2 or Atp10a

537. Transport of 2-Stearoylglycerophosphocholine
   Water [cytoplasm] + Adenosine Triphosphate [cytoplasm] + 2-Stearoylglycerophosphocholine [cytoplasm] -> Adenosine Diphosphate [cytoplasm] + Proton [cytoplasm] + Orthophosphate [cytoplasm] + 2-Stearoylglycerophosphocholine [extracellular]
   Genes: Abcb4 or Abca1 or Atp8b1 or Atp8b2 or Atp10a

538. Transport of 1-Arachidonoyl-Glycero-3-Phosphocholine
   Water [cytoplasm] + Adenosine Triphosphate [cytoplasm] + 1-Arachidonoyl-Glycero-3-Phosphocholine [cytoplasm] -> Adenosine Diphosphate [cytoplasm] + Proton [cytoplasm] + Orthophosphate [cytoplasm] + 1-Arachidonoyl-Glycero-3-Phosphocholine [extracellular]
   Genes: Abcb4 or Abca1 or Atp8b1 or Atp8b2 or Atp10a

539. Transport of 1-Docosahexaenoylglycerophosphocholine
   Water [cytoplasm] + Adenosine Triphosphate [cytoplasm] + 1-Docosahexaenoylglycerophosphocholine [cytoplasm] -> Adenosine Diphosphate [cytoplasm] + Proton [cytoplasm] + Orthophosphate [cytoplasm] + 1-Docosahexaenoylglycerophosphocholine [extracellular]
   Genes: Abcb4 or Abca1 or Atp8b1 or Atp8b2 or Atp10a

540. Transport of 1-Eicosadienoylglycerophosphocholine (Delta 11, 14)
   Water [cytoplasm] + Adenosine Triphosphate [cytoplasm] + 1-Eicosadienoylglycerophosphocholine (Delta 11,14) [cytoplasm] -> Adenosine Diphosphate [cytoplasm] + Proton [cytoplasm] + Orthophosphate [cytoplasm] + 1-Eicosadienoylglycerophosphocholine (Delta 11,14) [extracellular]
   Genes: Abcb4 or Abca1 or Atp8b1 or Atp8b2 or Atp10a